43142 (SBRG/Pseudomonas_putida_GEMs): Valine, leucine and isoleucine biosynthesis
Organism: an organism or community that the file does not name
3 reactions and 5 genes.
The model file names no subsystems; reactions are grouped by the subsystem or pathway that their identifiers have in BiGG, VMH, KEGG or MetaCyc, so a group may be only a fragment of its pathway.

1. Dihydroxy-acid dehydratase, 3-Methyl-2-oxobutanoate,, EC 4.2.1.9
   (R)-2,3-Dihydroxy-3-methylbutanoate => 3-Methyl-2-oxobutanoate + H2O  (cytosol)
   Genes: PP_5128

2. Valine---tRNA ligase,, EC 6.1.1.9
   ATP + TRNA(Val) + L-Valine => AMP + Diphosphate + L-Valyl-tRNA(Val)  (cytosol)
   Genes: PP_0977

3. Threonine ammonia-lyase, EC 4.3.1.19
   L-Threonine => 2-Oxobutanoate + Ammonium  (cytosol)
   Genes: PP_3446 or PP_4430 or PP_5149

Genes: PP_5128, PP_0977, PP_3446, PP_4430, PP_5149